One subsystem of blankName (saracardoso/Metabolic_Models), a genome-scale metabolic model of Homo sapiens: 57 reactions and 31 genes.

1. MAR01437, EC 2.3.3.10
   acetoacetyl-CoA + acetyl-CoA + H2O → CoA + H+ + HMG-CoA  (cytosol)
   Genes: HMGCS1
   Evidence: PMID 7913309, 11087424, 11108725, 1358203, 7893153

2. MAR01451, EC 4.1.1.33
   (R)-5-diphosphomevalonate + ATP → ADP + CO2 + isopentenyl-pPP + Pi  (cytosol)
   Genes: MVD
   Evidence: PMID 8626466, 11108725, 12121718, 12520181, 12736493, 12913254, 14972328, 15467276, 17180682, 8626466, 9375384

3. MAR01457, EC 2.5.1.1, 2.5.1.10, 2.5.1.29
   dimethylallyl-PP + isopentenyl-pPP → geranyl-PP + PPi  (cytosol)
   Genes: GGPS1 or FDPS
   Evidence: PMID 10026212, 9741684, 16684881, 11108725, 12121718, 17180682, 7295734, 8119922, 8188698

4. MAR01460, EC 2.5.1.1, 2.5.1.10, 2.5.1.29
   geranyl-PP + isopentenyl-pPP → farnesyl-PP + PPi  (cytosol)
   Genes: GGPS1 or FDPS
   Evidence: PMID 10026212, 9741684, 16684881, 11108725, 12121718, 17180682, 7295734, 8119922, 8188698

5. MAR01531, EC 1.14.13.15
   H+ + NADH + O2 + provitamin D3 → 27alpha-hydroxy-7-dehydrocholesterol + H2O + NAD+  (cytosol)
   Genes: CYP27A1
   Evidence: PMID 11254748, 12581873

6. MAR01570, EC 1.3.1.72
   H+ + NADPH + zymosterol → cholestenol + NADP+  (cytosol)
   Genes: DHCR24
   Evidence: PMID 12162789, 9291139, 9638657 Closed in the default model.

7. MAR01577, EC 4.1.3.4
   HMG-CoA → acetoacetate + acetyl-CoA  (mitochondria)
   Genes: HMGCL or HMGCLL1
   Evidence: PMID 8440722, 164460, 8440722

8. MAR01576, EC 6.2.1.16
   acetoacetate + ATP + CoA → acetoacetyl-CoA + AMP + PPi  (mitochondria)
   Genes: AACS
   Evidence: PMID 4073493

9. MAR03105, EC 2.3.1.9
   acetoacetyl-CoA + CoA ⇌ 2 acetyl-CoA  (peroxisome)
   Genes: ACAT2
   Evidence: PMID 10064897, 10806397, 1121274, 11330060, 15733928, 1679347, 16927236, 17236799, 1735445, 1979337, 3194209, 6131897, 6378901, 7911016, 8241273

10. MAR04630, EC 1.1.1.34
   2 H+ + HMG-CoA + 2 NADPH → (R)-mevalonate + CoA + 2 NADP+  (peroxisome)
   Genes: HMGCR
   Evidence: PMID 10698924, 11108725, 12454262, 3745272, 3883347 Closed in the default model.

11. Mevalonate Kinase (ATP), EC 2.7.1.36
   (R)-mevalonate + ATP → ADP + H+ + (R)-5-phosphomevalonate  (peroxisome)
   Genes: MVK
   Evidence: PMID 11111079

12. Phosphomevalonate Kinase, EC 2.7.4.2
   ATP + (R)-5-phosphomevalonate → ADP + (R)-5-diphosphomevalonate  (peroxisome)
   Genes: PMVK
   Evidence: PMID 11111079

13. Diphosphomevalonate Decarboxylase, EC 4.1.1.33
   ATP + (R)-5-diphosphomevalonate → ADP + CO2 + isopentenyl-pPP + Pi  (peroxisome)
   Genes: MVD
   Evidence: PMID 8188698

14. Dimethylallyltranstransferase, EC 2.5.1.1
   isopentenyl-pPP + dimethylallyl-PP → PPi + geranyl-PP  (peroxisome)
   Genes: FDPS
   Evidence: PMID 8188698

15. Geranyltranstransferase, EC 2.5.1.10
   isopentenyl-pPP + geranyl-PP → PPi + farnesyl-PP  (peroxisome)
   Genes: FDPS
   Evidence: PMID 8188698

16. Isopentenyl-Diphosphate D-Isomerase, EC 5.3.3.2
   isopentenyl-pPP ⇌ dimethylallyl-PP  (peroxisome)
   Genes: IDI1 or IDI2
   Evidence: PMID 11111079

17. Hydroxymethylglutaryl Coenzyme A Lyase, EC 4.1.3.4
   HMG-CoA → acetyl-CoA + acetoacetate  (peroxisome)
   Genes: HMGCL
   Evidence: PMID 11111079

18. Cytochrome P450 Lanosterol 14-Alpha-Demethylase (NADP), EC 1.14.14.1
   2 H+ + lanosterol + 3 NADPH + 3 O2 → 4,4-dimethyl-5alpha-cholesta-8,14,24-trien-3beta-ol + formate + 4 H2O + 3 NADP+  (cytosol)
   Genes: CYP4F8
   Evidence: PMID 10405341

19. Cholesterol Monooxygenase
   cholesterol + H+ + NADPH + O2 → H2O + NADP+ + 20-hydroxycholesterol  (mitochondria)
   Evidence: PMID 1525048 Closed in the default model.

20. Squalene Synthase, EC 2.5.1.21
   H+ + NADPH + 2 farnesyl-PP → NADP+ + 2 PPi + squalene  (endoplasmic reticulum)
   Genes: FDFT1
   Evidence: PMID 1318747

21. Squalene Epoxidase, Endoplasmic Reticular (NADP), EC 1.14.99.7
   H+ + NADPH + O2 + squalene → H2O + NADP+ + squalene 2,3-oxide  (endoplasmic reticulum)
   Genes: SQLE
   Evidence: PMID 1964954

22. Lanosterol Synthase, EC 5.4.99.7
   squalene 2,3-oxide → lanosterol  (endoplasmic reticulum)
   Genes: LSS
   Evidence: PMID 17925399, 17925400, 18830876, 18830877

23. Lanosterol, NADPH:Oxygen Oxidoreductase (14-Methyl Cleaving), EC 1.14.13.70
   2 H+ + 3 NADPH + 3 O2 + lanosterol → formate + 4 H2O + 3 NADP+ + 4,4-dimethyl-5alpha-cholesta-8,14,24-trien-3beta-ol  (endoplasmic reticulum)
   Genes: CYP51A1
   Evidence: PMID 11969204, 7946524

24. C-14 Sterol Reductase, EC 1.3.1.70
   H+ + NADPH + 4,4-dimethyl-5alpha-cholesta-8,14,24-trien-3beta-ol → NADP+ + 14-demethyllanosterol  (endoplasmic reticulum)
   Genes: TM7SF2
   Evidence: PMID 16784888

25. C-4 Sterol Methyl Oxidase (4, 4-Dimethylzymosterol), EC 4.2.1.17
   3 H+ + 3 NADPH + 3 O2 + 14-demethyllanosterol → 4 H2O + 3 NADP+ + 4alpha-carboxy-4beta-methyl-5alpha-cholesta-8,24-dien-3beta-ol  (endoplasmic reticulum)
   Genes: MSMO1

26. C-3 Sterol Dehydrogenase (4-Methylzymosterol)
   NADP+ + 4alpha-carboxy-4beta-methyl-5alpha-cholesta-8,24-dien-3beta-ol → CO2 + H+ + NADPH + 3-keto-4-methylzymosterol  (endoplasmic reticulum)
   Genes: NSDHL
   Evidence: PMID 10710235, 14506130

27. C-4 Methyl Sterol Oxidase
   NADP+ + O2 + 3-keto-4-methylzymosterol → CO2 + H+ + NADPH + Zymosterol Intermediate 2  (endoplasmic reticulum)
   Genes: NSDHL Closed in the default model.

28. C-3 Sterol Keto Reductase (Zymosterol), EC 4.2.1.17
   H+ + NADPH + Zymosterol Intermediate 2 → NADP+ + zymosterol  (endoplasmic reticulum)
   Genes: HSD17B4
   Evidence: PMID 12829805 Closed in the default model.

29. 3-Beta-Hydroxysteroid-Delta (8), Delta (7)-Isomerase, EC 5.3.3.5
   zymosterol → 5alpha-cholesta-7,24-dien-3beta-ol  (endoplasmic reticulum)
   Genes: EBP
   Evidence: PMID 10391219

30. Lathosterol Oxidase, EC 1.3.3.2
   H+ + NADPH + O2 + 5alpha-cholesta-7,24-dien-3beta-ol → 2 H2O + NADP+ + 7-dehydrodesmosterol  (endoplasmic reticulum)
   Genes: SC5D
   Evidence: PMID 10344195 Closed in the default model.

31. 7-Dehydrocholesterol Reductase, EC 1.3.1.21
   H+ + NADPH + 7-dehydrodesmosterol → NADP+ + desmosterol  (endoplasmic reticulum)
   Genes: DHCR7
   Evidence: PMID 9465114 Closed in the default model.

32. 24-Dehydrocholesterol Reductase [Precursor], EC 2.3.1.42
   FADH2 + desmosterol → cholesterol + FAD  (endoplasmic reticulum)
   Genes: DHCR24
   Evidence: PMID 17984220, 19520779, 19520780 Closed in the default model.

33. Desmosterol Reductase
   H+ + NADPH + desmosterol → cholesterol + NADP+  (endoplasmic reticulum)
   Genes: DHCR24
   Evidence: PMID 17015489, 18216769, 6833883, 11229876 Closed in the default model.

34. Lanosterol D24-Reductase, EC 1.3.1.72
   NADP+ + lathosterol ⇌ H+ + NADPH + 5alpha-cholesta-7,24-dien-3beta-ol  (endoplasmic reticulum)
   Genes: DHCR24
   Evidence: PMID 7946524

35. Delta24-Sterol Reductase, EC 1.3.1.72
   H+ + NADPH + zymosterol → NADP+ + cholestenol  (endoplasmic reticulum)
   Genes: DHCR24
   Evidence: PMID 12162789, 9291139, 9638657 Closed in the default model.

36. 3-Beta-Hydroxysteroid-Delta (8), Delta (7)-Isomerase, EC 5.3.3.5
   cholestenol → lathosterol  (endoplasmic reticulum)
   Genes: EBP
   Evidence: PMID 10391219

37. Lathosterol Oxidase, EC 1.3.3.2
   H+ + NADPH + O2 + lathosterol → 2 H2O + NADP+ + provitamin D3  (endoplasmic reticulum)
   Genes: SC5D or CYP7A1
   Evidence: PMID 10344195 Closed in the default model.

38. 7-Dehydrocholesterol Reductase, EC 1.3.1.21
   H+ + NADPH + provitamin D3 → cholesterol + NADP+  (endoplasmic reticulum)
   Genes: DHCR7
   Evidence: PMID 15670717 Closed in the default model.

39. 5Alpha-Cholest-7-En-3Beta-Ol Delta7-Delta8-Isomerase, EC 5.3.3.5
   lathosterol ⇌ cholestenol  (endoplasmic reticulum)
   Genes: EBP
   Evidence: PMID 12133002, 4475632, 5810070

40. C-4 Methyl Sterol Oxidase
   NAD+ + O2 + 3-keto-4-methylzymosterol → CO2 + H+ + NADH + Zymosterol Intermediate 2  (endoplasmic reticulum)
   Genes: MSMO1 or NSDHL Closed in the default model.

41. Hydroxysteroid (17-Beta) Dehydrogenase 7, EC 1.1.1.270
   3 H+ + NADP+ + 3-keto-4-methylzymosterol ⇌ NADPH + 4alpha-methylzymosterol  (endoplasmic reticulum)
   Genes: HSD17B7
   Evidence: PMID 10544267, 12732193, 12829805

42. Biosynthesis of Steroids Enzyme Catalyzed
   2 H2O + 4alpha-methylzymosterol → CO2 + 6 H+ + zymosterol  (endoplasmic reticulum)
   Evidence: PMID 11108725

43. C-3 Sterol Dehydrogenase (4-Methylzymosterol)
   NAD+ + 4alpha-carboxy-4beta-methyl-5alpha-cholesta-8,24-dien-3beta-ol → CO2 + H+ + NADH + 3-keto-4-methylzymosterol  (endoplasmic reticulum)
   Genes: NSDHL
   Evidence: PMID 12829805 Closed in the default model.

44. 4, 4-Dimethyl-5A-Cholesta-8, 24-Dien-3B-Ol:NADP+ D14-Oxidoreductase, EC 1.3.1.70
   NADP+ + 14-demethyllanosterol ⇌ H+ + NADPH + 4,4-dimethyl-5alpha-cholesta-8,14,24-trien-3beta-ol  (endoplasmic reticulum)
   Genes: TM7SF2
   Evidence: PMID 11969204, 7946524

45. Methylsterol Monooxygenase, EC 1.14.13.72
   H+ + NADPH + 2 O2 + 14-demethyllanosterol → 2 H2O + NADP+ + 4alpha-carboxy-4beta-methyl-5alpha-cholesta-8,24-dien-3beta-ol  (endoplasmic reticulum)
   Evidence: PMID 14653780, 6299366, 7430141 Closed in the default model.

46. Presqualene Diphosphate:Farnesyl-Diphosphate Farnesyltransferase, EC 2.5.1.21
   H+ + NADPH + presqualene-PP ⇌ NADP+ + PPi + squalene  (endoplasmic reticulum)
   Genes: FDFT1
   Evidence: PMID 10449533, 1527001, 7864626, 8509416

47. Farnesyl-Diphosphate:Farnesyl-Diphosphate Farnesyltransferase, EC 2.5.1.21
   2 farnesyl-PP ⇌ PPi + presqualene-PP  (endoplasmic reticulum)
   Genes: FDFT1
   Evidence: PMID 11108725, 1527001, 17180682, 7864626, 8509416

48. RE3180C
   3 24,25-dihydrolanosterol + CO2 ⇌ 2 H2O + 3 4,4-Dimethylcholesta-8(9),14-Dien-3Beta-Ol + 4 One Carbon Unit  (cytosol)
   Evidence: PMID 11111101

49. Delta14-Sterol Reductase, EC 1.3.1.70
   H+ + NADPH + 4,4-Dimethylcholesta-8(9),14-Dien-3Beta-Ol ⇌ 4,4-dimethyl-5alpha-cholesta-8-en-3-beta-ol + NADP+  (cytosol)
   Genes: TM7SF2
   Evidence: PMID 11111101

50. RE3181C
   CO2 + 3 lanosterol → 3 4,4-dimethyl-5alpha-cholesta-8,14,24-trien-3beta-ol + 2 H2O + 4 One Carbon Unit  (cytosol)
   Evidence: PMID 11111101

51. Hydrolysis of 1-Gamma-Linolenoyl-Cholesterol, Cholesterol-Ester (18:3, Delta 6, 9, 12), EC 3.1.1.13
   H2O + 1-Gamma-Linolenoyl-Cholesterol, Cholesterol-Ester (18:3, Delta 6, 9, 12) → cholesterol + gamma-linolenate + H+  (lysosome)
   Genes: LIPA or CEL
   Evidence: PMID 377822 Closed in the default model.

52. Hydrolysis of 1-Linoleoyl-Cholesterol, Cholesterol-Ester (18:2, Delta 9, 12), EC 3.1.1.13
   H2O + 1-Linoleoyl-Cholesterol, Cholesterol-Ester (18:2, Delta 9, 12) → cholesterol + H+ + linoleate  (lysosome)
   Genes: LIPA or CEL
   Evidence: PMID 377822 Closed in the default model.

53. Hydrolysis of 1-Vaccenoyl-Cholesterol, Cholesterol-Ester (18:1, Delta 11), EC 3.1.1.13
   H2O + 1-Vaccenoyl-Cholesterol, Cholesterol-Ester (18:1, Delta 11) → cholesterol + cis-vaccenic acid + H+  (lysosome)
   Genes: LIPA or CEL
   Evidence: PMID 377822 Closed in the default model.

54. Hydrolysis of 1-Timnodnoyl-Cholesterol, Cholesterol-Ester (20:5, Delta 5, 8, 11, 14, 17), EC 3.1.1.13
   H2O + 1-Timnodnoyl-Cholesterol, Cholesterol-Ester (20:5, Delta 5,8,11,14,17) → cholesterol + EPA + H+  (lysosome)
   Genes: LIPA or CEL
   Evidence: PMID 377822 Closed in the default model.

55. Hydrolysis of Cholesteryl Arachidonate, Cholesterol-Ester (20:4, Delta 5, 8, 11, 14), EC 3.1.1.13
   H2O + Cholesteryl Arachidonate, Cholesterol-Ester (20:4, Delta 5,8,11,14) → arachidonate + cholesterol + H+  (lysosome)
   Genes: LIPA or CEL
   Evidence: PMID 377822 Closed in the default model.

56. Hydrolysis of Cholesteryl Docosahexanoate, Cholesterol-Ester (22:6, Delta 4, 7, 10, 13, 16, 19), EC 3.1.1.13
   H2O + Cholesteryl Docosahexanoate, Cholesterol-Ester (22:6, Delta 4,7,10,13,16,19) → cholesterol + DHA + H+  (lysosome)
   Genes: LIPA or CEL
   Evidence: PMID 377822 Closed in the default model.

57. Formation of Mevalonate-Lactone
   (R)-mevalonate + H+ → H2O + Mevalonate-Lactone  (cytosol)
   Evidence: PMID 11522061 Closed in the default model.

Genes: HMGCS1, MVD, GGPS1, FDPS, CYP27A1, DHCR24, AACS, HMGCL, HMGCLL1, ACAT2, HMGCR, TM7SF2, NSDHL, HSD17B4, MSMO1, DHCR7, EBP, IDI1, IDI2, CYP4F8, LSS, SC5D, CYP7A1, MVK, PMVK, SQLE, FDFT1, CYP51A1, HSD17B7, LIPA, CEL

Subsystem: Cholesterol metabolism